# Biosynthesis of secondary metabolites - Hippoglossus hippoglossus (Atlantic halibut) (part 1 of 3)
KEGG pathway hhip01110
Organism: Hippoglossus hippoglossus (Atlantic halibut) (Eukaryotes > Animals > Fishes > other Teleostei)
Projected from a reference pathway through KEGG orthologs, so not all of it need apply to this organism.
Class: Pathway map

Heme biosynthesis, animals and fungi, glycine => heme (module M00868, complete in this genome):
Step 1: Glycine <=> 5-Aminolevulinate. Succinyl-CoA + Glycine <=> 5-Aminolevulinate + CoA + CO2 (R00830, EC 2.3.1.37). Catalysed by 5-aminolevulinate synthase: alas1 (117761635), 117764964, alas2 (117765374).
Step 2: 5-Aminolevulinate <=> Porphobilinogen. 2 5-Aminolevulinate <=> Porphobilinogen + 2 H2O (R00036, EC 4.2.1.24). Catalysed by porphobilinogen synthase: alad (117771238).
Step 3: Porphobilinogen <=> Hydroxymethylbilane. 4 Porphobilinogen + H2O <=> Hydroxymethylbilane + 4 Ammonia (R00084, EC 2.5.1.61). Catalysed by hydroxymethylbilane synthase: 117772659.
Step 4: Hydroxymethylbilane <=> Uroporphyrinogen III. Hydroxymethylbilane <=> Uroporphyrinogen III + H2O (R03165, EC 4.2.1.75). Catalysed by uroporphyrinogen-III synthase: uros (117753117).
Step 5: Uroporphyrinogen III <=> Coproporphyrinogen III. Uroporphyrinogen III <=> Coproporphyrinogen III + 4 CO2 (R03197, EC 4.1.1.37). Catalysed by uroporphyrinogen decarboxylase: urod (117778260).
Step 6: Coproporphyrinogen III <=> Protoporphyrinogen IX. Coproporphyrinogen III + Oxygen <=> Protoporphyrinogen IX + 2 CO2 + 2 H2O (R03220, EC 1.3.3.3). Catalysed by coproporphyrinogen III oxidase: cpox (117759983).
Step 7: Protoporphyrinogen IX <=> Protoporphyrin. Protoporphyrinogen IX + 3 Oxygen <=> Protoporphyrin + 3 Hydrogen peroxide (R03222, EC 1.3.3.4). Catalysed by protoporphyrinogen/coproporphyrinogen III oxidase: ppox (117776927).
Step 8: Protoporphyrin <=> Heme. Protoporphyrin + Fe2+ <=> Heme + 2 H+ (R00310, EC 4.98.1.1). Catalysed by protoporphyrin/coproporphyrin ferrochelatase: fech (117771353).

C5 isoprenoid biosynthesis, mevalonate pathway (module M00095, complete in this genome):
Step 1: Acetyl-CoA <=> Acetoacetyl-CoA. 2 Acetyl-CoA <=> CoA + Acetoacetyl-CoA (R00238, EC 2.3.1.16, 2.3.1.9). Catalysed by acetyl-CoA C-acetyltransferase: acat2 (117758115), acat1 (117774364); acetyl-CoA acyltransferase 2: acaa2 (117768157); acetyl-CoA acyltransferase: hadhb (117758687); acetyl-CoA acyltransferase 1: acaa1 (117764182).
Step 2: Acetoacetyl-CoA + Acetyl-CoA <=> (S)-3-Hydroxy-3-methylglutaryl-CoA. (S)-3-Hydroxy-3-methylglutaryl-CoA + CoA <=> Acetyl-CoA + H2O + Acetoacetyl-CoA (R01978, EC 2.3.3.10). Catalysed by hydroxymethylglutaryl-CoA synthase: hmgcs1 (117771418).
Step 3: (S)-3-Hydroxy-3-methylglutaryl-CoA <=> (R)-Mevalonate. (R)-Mevalonate + CoA + 2 NADP+ <=> (S)-3-Hydroxy-3-methylglutaryl-CoA + 2 NADPH + 2 H+ (R02082, EC 1.1.1.34). Catalysed by hydroxymethylglutaryl-CoA reductase (NADPH): 117767822, 117771485.
Step 4: (R)-Mevalonate <=> (R)-5-Phosphomevalonate. ATP + (R)-Mevalonate <=> ADP + (R)-5-Phosphomevalonate (R02245, EC 2.7.1.36). Catalysed by mevalonate kinase: mvk (117768397).
Step 5: (R)-5-Phosphomevalonate <=> (R)-5-Diphosphomevalonate. ATP + (R)-5-Phosphomevalonate <=> ADP + (R)-5-Diphosphomevalonate (R03245, EC 2.7.4.2). Catalysed by phosphomevalonate kinase: pmvk (117776639).
Step 6: (R)-5-Diphosphomevalonate <=> Isopentenyl diphosphate. ATP + (R)-5-Diphosphomevalonate <=> ADP + Orthophosphate + Isopentenyl diphosphate + CO2 (R01121, EC 4.1.1.33). Catalysed by diphosphomevalonate decarboxylase: mvda (117752880).
Step 7: Isopentenyl diphosphate <=> Dimethylallyl diphosphate (R01123, EC 5.3.3.2). Catalysed by isopentenyl-diphosphate Delta-isomerase: idi1 (117754305).

C10-C20 isoprenoid biosynthesis, non-plant eukaryotes (module M00367, complete in this genome):
Step 1: Dimethylallyl diphosphate + Isopentenyl diphosphate <=> Geranyl diphosphate. Dimethylallyl diphosphate + Isopentenyl diphosphate <=> Diphosphate + Geranyl diphosphate (R01658, EC 2.5.1.1). Catalysed by farnesyl diphosphate synthase: fdps (117777124); geranylgeranyl diphosphate synthase, type III: ggps1 (117775098).
Step 2: Geranyl diphosphate + Isopentenyl diphosphate <=> trans,trans-Farnesyl diphosphate. Geranyl diphosphate + Isopentenyl diphosphate <=> Diphosphate + trans,trans-Farnesyl diphosphate (R02003, EC 2.5.1.10). Catalysed by farnesyl diphosphate synthase: fdps; geranylgeranyl diphosphate synthase, type III: ggps1.
Step 3: trans,trans-Farnesyl diphosphate + Isopentenyl diphosphate <=> Geranylgeranyl diphosphate. trans,trans-Farnesyl diphosphate + Isopentenyl diphosphate <=> Diphosphate + Geranylgeranyl diphosphate (R02061, EC 2.5.1.29). Catalysed by geranylgeranyl diphosphate synthase, type III: ggps1.

Ergocalciferol biosynthesis, FPP => ergosterol/ergocalciferol (module M00102, partly present):
Step 1: trans,trans-Farnesyl diphosphate <=> Presqualene diphosphate. 2 trans,trans-Farnesyl diphosphate <=> Diphosphate + Presqualene diphosphate (R00702, EC 2.5.1.21). Catalysed by farnesyl-diphosphate farnesyltransferase: fdft1 (117758360).
Step 2: Presqualene diphosphate <=> Squalene. Presqualene diphosphate + NADPH + H+ <=> Diphosphate + Squalene + NADP+ (R02872, EC 2.5.1.21). Catalysed by farnesyl-diphosphate farnesyltransferase: fdft1.
Step 3: Squalene <=> (S)-2,3-Epoxysqualene. Squalene + Oxygen + [Reduced NADPH---hemoprotein reductase] <=> (S)-2,3-Epoxysqualene + [Oxidized NADPH---hemoprotein reductase] + H2O (R02874, EC 1.14.14.17). Catalysed by squalene monooxygenase: sqlea (117777255).
Step 4: (S)-2,3-Epoxysqualene <=> Lanosterol (R03199, EC 5.4.99.7). Catalysed by lanosterol synthase: lss (117755142).
Step 5: Lanosterol <=> 4,4-Dimethyl-5alpha-cholesta-8,14,24-trien-3beta-ol. Lanosterol + 3 [Reduced NADPH---hemoprotein reductase] + 3 Oxygen <=> 4,4-Dimethyl-5alpha-cholesta-8,14,24-trien-3beta-ol + Formate + 3 [Oxidized NADPH---hemoprotein reductase] + 4 H2O (R05640, EC 1.14.14.154). Catalysed by sterol 14alpha-demethylase: cyp51a1 (117770886).
Step 6: 4,4-Dimethyl-5alpha-cholesta-8,14,24-trien-3beta-ol <=> 14-Demethyllanosterol. 14-Demethyllanosterol + NADP+ <=> 4,4-Dimethyl-5alpha-cholesta-8,14,24-trien-3beta-ol + NADPH + H+ (R05639, EC 1.3.1.70). Catalysed by Delta14-sterol reductase: tm7sf2 (117774046); Delta14-sterol reductase (lamin-B receptor): lbr (117758001).
Step 7: 14-Demethyllanosterol <=> 4alpha-Methylzymosterol-4-carboxylate. 14-Demethyllanosterol + 6 Ferrocytochrome b5 + 3 Oxygen + 6 H+ <=> 4alpha-Methylzymosterol-4-carboxylate + 6 Ferricytochrome b5 + 4 H2O (R07509, EC 1.14.18.9). Catalysed by methylsterol monooxygenase: msmo1 (117764941).
Step 8: 4alpha-Methylzymosterol-4-carboxylate <=> 3-Keto-4-methylzymosterol. 4alpha-Methylzymosterol-4-carboxylate + NADP+ <=> 3-Keto-4-methylzymosterol + NADPH + H+ + CO2 (R07494, EC 1.1.1.170). Catalysed by sterol-4alpha-carboxylate 3-dehydrogenase (decarboxylating): nsdhl (117768979).
Step 9: 3-Keto-4-methylzymosterol <=> 4alpha-Methylzymosterol. 3-Keto-4-methylzymosterol + NADPH + H+ <=> 4alpha-Methylzymosterol + NADP+ (R07495, EC 1.1.1.270). Catalysed by 17beta-estradiol 17-dehydrogenase / 3beta-hydroxysteroid 3-dehydrogenase: hsd17b7 (117760842), 117778754.
Step 10: 4alpha-Methylzymosterol <=> 4alpha-Carboxy-5alpha-cholesta-8,24-dien-3beta-ol. 4alpha-Methylzymosterol + 6 Ferrocytochrome b5 + 3 Oxygen + 6 H+ <=> 4alpha-Carboxy-5alpha-cholesta-8,24-dien-3beta-ol + 6 Ferricytochrome b5 + 4 H2O (R12403, EC 1.14.18.9). Catalysed by methylsterol monooxygenase: msmo1.
Step 11: 4alpha-Carboxy-5alpha-cholesta-8,24-dien-3beta-ol <=> Zymosterone. 4alpha-Carboxy-5alpha-cholesta-8,24-dien-3beta-ol + NADP+ <=> Zymosterone + NADPH + H+ + CO2 (R12404, EC 1.1.1.170). Catalysed by sterol-4alpha-carboxylate 3-dehydrogenase (decarboxylating): nsdhl.
Step 12: Zymosterone <=> Zymosterol. Zymosterone + NADPH + H+ <=> Zymosterol + NADP+ (R12405, EC 1.1.1.270). Catalysed by 17beta-estradiol 17-dehydrogenase / 3beta-hydroxysteroid 3-dehydrogenase: hsd17b7, 117778754.
Step 13: Zymosterol <=> Fecosterol. Reaction R04427. No gene is listed for this step.
Step 14: Fecosterol => Episterol. Reaction R07497. No gene is listed for this step.
Step 15: Episterol <=> 5-Dehydroepisterol. Episterol + 2 Ferrocytochrome b5 + Oxygen + 2 H+ <=> 5-Dehydroepisterol + 2 Ferricytochrome b5 + 2 H2O (R07491, EC 1.14.19.20). Catalysed by Delta7-sterol 5-desaturase: 117763772, sc5d (117774596).
Step 16: 5-Dehydroepisterol <=> Ergosta-5,7,22,24(28)-tetraen-3beta-ol. Reaction R07506. No gene is listed for this step.
Step 17: Ergosta-5,7,22,24(28)-tetraen-3beta-ol <=> Ergosterol. Reaction R05641. No gene is listed for this step.
Step 18: Ergosterol => Vitamin D2. Ergosterol + hn <=> Vitamin D2 (R03677). Non-enzymatic.

Photorespiration (module M00532, partly present):
Step 1: D-Ribulose 1,5-bisphosphate <=> 2-Phosphoglycolate + 3-Phospho-D-glycerate. Reaction R03140. No gene is listed for this step.
Step 2: 2-Phosphoglycolate <=> Glycolate. 2-Phosphoglycolate + H2O <=> Glycolate + Orthophosphate (R01334, EC 3.1.3.18). Catalysed by phosphoglycolate phosphatase: pgp (117752884).
Step 3: Glycolate + Oxygen <=> Glyoxylate + Hydrogen peroxide (R00475, EC 1.1.3.15). Catalysed by (S)-2-hydroxy-acid oxidase: hao2 (117755291), hao1 (117767015).
Step 4: Hydrogen peroxide <=> Oxygen. 2 Hydrogen peroxide <=> Oxygen + 2 H2O (R00009, EC 1.11.1.6). Catalysed by catalase: cat (117763812).
Step 5: From the product of step 3: Glyoxylate + L-Glutamate <=> 2-Oxoglutarate + Glycine. Glycine + 2-Oxoglutarate <=> Glyoxylate + L-Glutamate (R00372, EC 2.6.1.44). Catalysed by alanine-glyoxylate transaminase / (R)-3-amino-2-methylpropionate-pyruvate transaminase: agxt2 (117771680); alanine-glyoxylate transaminase / serine-glyoxylate transaminase / serine-pyruvate transaminase: agxta (117760295), agxtb (117778676).
  Alternative to step 5: Glyoxylate => Glycine. L-Alanine + Glyoxylate <=> Pyruvate + Glycine (R00369, EC 2.6.1.44). Catalysed by alanine-glyoxylate transaminase / (R)-3-amino-2-methylpropionate-pyruvate transaminase: agxt2; alanine-glyoxylate transaminase / serine-glyoxylate transaminase / serine-pyruvate transaminase: agxta, agxtb.
Step 6: Glycine <=> L-Serine. 5,10-Methylenetetrahydrofolate + Glycine + H2O <=> Tetrahydrofolate + L-Serine (R00945, EC 2.1.2.1). Catalysed by glycine hydroxymethyltransferase: shmt2 (117761482), 117764066, shmt1 (117766252).
Step 7: L-Serine + Glyoxylate <=> Hydroxypyruvate + Glycine (R00588, EC 2.6.1.45). Catalysed by alanine-glyoxylate transaminase / serine-glyoxylate transaminase / serine-pyruvate transaminase: agxta, agxtb.
Step 8: Hydroxypyruvate <=> D-Glycerate. D-Glycerate + NAD+ <=> Hydroxypyruvate + NADH + H+ (R01388, EC 1.1.1.81). Catalysed by glyoxylate/hydroxypyruvate reductase: grhpra (117769138), grhprb (117770908). Alternatively: D-Glycerate + NADP+ <=> Hydroxypyruvate + NADPH + H+ (R01392, EC 1.1.1.79, 1.1.1.81). Catalysed by glyoxylate/hydroxypyruvate reductase: grhpra, grhprb.
Step 9: D-Glycerate <=> 3-Phospho-D-glycerate. Reaction R01514. No gene is listed for this step.
Step 10: From the product of step 7: Glycine <=> Ammonia. Glycine + Tetrahydrofolate + NAD+ <=> 5,10-Methylenetetrahydrofolate + Ammonia + CO2 + NADH + H+ (R01221, EC 1.4.1.27). Catalysed by glycine cleavage system P protein (glycine dehydrogenase): gldc (117767286); dihydrolipoyl dehydrogenase: dldh (117763089); glycine cleavage system T protein (aminomethyltransferase): amt (117764191); glycine cleavage system H protein: gcshb (117759356), 117762690.

Ornithine-ammonia cycle (module M00978, partly present):
Step 1: Ammonia <=> L-Glutamine. ATP + L-Glutamate + Ammonia <=> ADP + Orthophosphate + L-Glutamine (R00253, EC 6.3.1.2). Catalysed by glutamine synthetase: 117760221, 117760238, glulb (117760412), 117771663, glula (117778195).
Step 2: L-Glutamine <=> Carbamoyl phosphate. 2 ATP + L-Glutamine + HCO3- + H2O <=> 2 ADP + Orthophosphate + L-Glutamate + Carbamoyl phosphate (R00575, EC 6.3.5.5). Catalysed by carbamoyl-phosphate synthase / aspartate carbamoyltransferase / dihydroorotase: cad (117758003).
Step 3: Carbamoyl phosphate <=> L-Citrulline. Carbamoyl phosphate + L-Ornithine <=> Orthophosphate + L-Citrulline (R01398, EC 2.1.3.3). Catalysed by ornithine carbamoyltransferase: otc (117755218).
Step 4: L-Citrulline <=> N-(L-Arginino)succinate. ATP + L-Citrulline + L-Aspartate <=> AMP + Diphosphate + N-(L-Arginino)succinate (R01954, EC 6.3.4.5). Catalysed by argininosuccinate synthase: ass1 (117772046).
Step 5: N-(L-Arginino)succinate <=> L-Arginine. N-(L-Arginino)succinate <=> Fumarate + L-Arginine (R01086, EC 4.3.2.1). Catalysed by argininosuccinate lyase: asl (117774359).
Step 6: L-Arginine <=> CO2 + Ammonia. Reaction R13308. No gene is listed for this step.

Glyoxylate cycle (module M00012, partly present):
Step 1: Acetyl-CoA + Oxaloacetate <=> Citrate. Citrate + CoA <=> Acetyl-CoA + H2O + Oxaloacetate (R00351, EC 2.3.3.1). Catalysed by citrate synthase: cs (117764822).
Step 2: Citrate <=> cis-Aconitate. Citrate <=> cis-Aconitate + H2O (R01325, EC 4.2.1.3). Catalysed by aconitate hydratase: aco2 (117753205), 117766231, aco1 (117779162).
Step 3: cis-Aconitate <=> Isocitrate. Isocitrate <=> cis-Aconitate + H2O (R01900, EC 4.2.1.3). Catalysed by aconitate hydratase: aco2, 117766231, aco1.
Step 4: Isocitrate <=> Glyoxylate. Reaction R00479. No gene is listed for this step.
Step 5: Acetyl-CoA + Glyoxylate => (S)-Malate. Reaction R00472 or R00473 then R10612. No gene is listed for this step.
Step 6: (S)-Malate <=> Oxaloacetate. (S)-Malate + NAD+ <=> Oxaloacetate + NADH + H+ (R00342, EC 1.1.1.37). Catalysed by malate dehydrogenase: 117764310, 117764363, mdh1ab (117775280); malate dehydrogenase: mdh2 (117776389).

Further reactions:
  Obtusifoliol <=> 4alpha-Methyl-5alpha-ergosta-8,14,24(28)-trien-3beta-ol. Obtusifoliol + 3 [Reduced NADPH---hemoprotein reductase] + 3 Oxygen <=> 4alpha-Methyl-5alpha-ergosta-8,14,24(28)-trien-3beta-ol + Formate + 3 [Oxidized NADPH---hemoprotein reductase] + 4 H2O (R05731, EC 1.14.14.154). Catalysed by sterol 14alpha-demethylase: cyp51a1.
  4alpha-Methyl-5alpha-ergosta-8,14,24(28)-trien-3beta-ol <=> 4alpha-Methylfecosterol. 4alpha-Methyl-5alpha-ergosta-8,14,24(28)-trien-3beta-ol + NADPH + H+ <=> 4alpha-Methylfecosterol + NADP+ (R07483, EC 1.3.1.70). Catalysed by Delta14-sterol reductase: tm7sf2.
  4alpha-Methylfecosterol <=> 24-Methylenelophenol (R07484, EC 5.3.3.5). Catalysed by cholestenol Delta-isomerase: ebp (117764025).
  Delta7-Avenasterol <=> 5-Dehydroavenasterol. Delta7-Avenasterol + 2 Ferrocytochrome b5 + Oxygen + 2 H+ <=> 5-Dehydroavenasterol + 2 Ferricytochrome b5 + 2 H2O (R07486, EC 1.14.19.20). Catalysed by Delta7-sterol 5-desaturase: 117763772, sc5d.
  5-Dehydroavenasterol <=> Isofucosterol (R07487, EC 1.3.1.21). Catalysed by 7-dehydrocholesterol reductase: dhcr7 (117753157).
  Isofucosterol <=> beta-Sitosterol. Isofucosterol + NADPH + H+ <=> beta-Sitosterol + NADP+ (R07488, EC 1.3.1.-). Catalysed by Delta24-sterol reductase: dhcr24 (117759880).
  5-Dehydroepisterol <=> 24-Methylenecholesterol (R07492, EC 1.3.1.21). Catalysed by 7-dehydrocholesterol reductase: dhcr7.
  24-Methylenecholesterol <=> Campesterol. 24-Methylenecholesterol + NADPH + H+ <=> Campesterol + NADP+ (R07493, EC 1.3.1.-). Catalysed by Delta24-sterol reductase: dhcr24.
  OPC8-CoA <=> trans-2-Enoyl-OPC8-CoA. OPC8-CoA + FAD <=> trans-2-Enoyl-OPC8-CoA + FADH2 (R07888, EC 1.3.3.6). Catalysed by acyl-CoA oxidase: acox3 (117752100), acox1 (117752235).
  3-Oxo-OPC8-CoA <=> OPC6-CoA. OPC6-CoA + Acetyl-CoA <=> CoA + 3-Oxo-OPC8-CoA (R07891, EC 2.3.1.16). Catalysed by acetyl-CoA acyltransferase 1: acaa1.
  OPC6-CoA <=> trans-2-Enoyl-OPC6-CoA. OPC6-CoA + FAD <=> trans-2-Enoyl-OPC6-CoA + FADH2 (R07892, EC 1.3.3.6). Catalysed by acyl-CoA oxidase: acox3, acox1.
  3-Oxo-OPC6-CoA <=> OPC4-CoA. OPC4-CoA + Acetyl-CoA <=> CoA + 3-Oxo-OPC6-CoA (R07895, EC 2.3.1.16). Catalysed by acetyl-CoA acyltransferase 1: acaa1.
  OPC4-CoA <=> trans-2-Enoyl-OPC4-CoA. OPC4-CoA + FAD <=> trans-2-Enoyl-OPC4-CoA + FADH2 (R07896, EC 1.3.3.6). Catalysed by acyl-CoA oxidase: acox3, acox1.
  3-Oxo-OPC4-CoA <=> (+)-7-Isojasmonic acid CoA. (+)-7-Isojasmonic acid CoA + Acetyl-CoA <=> CoA + 3-Oxo-OPC4-CoA (R07899, EC 2.3.1.16). Catalysed by acetyl-CoA acyltransferase 1: acaa1.
  3-Methyl-2-oxobutanoic acid <=> L-Valine. L-Valine + 2-Oxoglutarate <=> 3-Methyl-2-oxobutanoic acid + L-Glutamate (R01214, EC 2.6.1.42). Catalysed by branched-chain amino acid aminotransferase: bcat1 (117757622), 117765931.
  (S)-3-Methyl-2-oxopentanoic acid <=> L-Isoleucine. L-Isoleucine + 2-Oxoglutarate <=> (S)-3-Methyl-2-oxopentanoic acid + L-Glutamate (R02199, EC 2.6.1.42). Catalysed by branched-chain amino acid aminotransferase: bcat1, 117765931.
  L-Glutamate <=> L-Glutamyl-tRNA(Glu). tRNA(Glu) + L-Glutamate + ATP <=> L-Glutamyl-tRNA(Glu) + Diphosphate + AMP (R05578, EC 6.1.1.17). Catalysed by glutamyl-tRNA synthetase: ears2 (117765201); bifunctional glutamyl/prolyl-tRNA synthetase: eprs1 (117753463).
  alpha-D-Sedoheptulopyranose 7-phosphate <=> 2-epi-5-epi-Valiolone. alpha-D-Sedoheptulopyranose 7-phosphate <=> 2-epi-5-epi-Valiolone + Orthophosphate (R10937, EC 4.2.3.152). Catalysed by 2-epi-5-epi-valiolone synthase: eevs (117762080).
  Riboflavin <=> FMN. ATP + Riboflavin <=> ADP + FMN (R00549, EC 2.7.1.26). Catalysed by riboflavin kinase: rfk (117768424).
  FMN <=> FAD. ATP + FMN <=> Diphosphate + FAD (R00161, EC 2.7.7.2). Catalysed by FAD synthetase: flad1 (117776520).
  4-Hydroxybenzoate + all-trans-Polyprenyl diphosphate <=> 4-Hydroxy-3-polyprenylbenzoate. all-trans-Polyprenyl diphosphate + 4-Hydroxybenzoate <=> 4-Hydroxy-3-polyprenylbenzoate + Diphosphate (R05000, EC 2.5.1.39). Catalysed by 4-hydroxybenzoate polyprenyltransferase: coq2 (117767290).
  2-Methoxy-6-all-trans-polyprenyl-1,4-benzoquinol <=> 5-Methoxy-2-methyl-3-(all-trans-polyprenyl)benzene-1,4-diol. S-Adenosyl-L-methionine + 2-Methoxy-6-all-trans-polyprenyl-1,4-benzoquinol <=> S-Adenosyl-L-homocysteine + 5-Methoxy-2-methyl-3-(all-trans-polyprenyl)benzene-1,4-diol (R09737, EC 2.1.1.201). Catalysed by 2-methoxy-6-polyprenyl-1,4-benzoquinol methylase: coq5 (117768030).
  5-Methoxy-2-methyl-3-(all-trans-polyprenyl)benzene-1,4-diol <=> 3-Demethylubiquinol. 5-Methoxy-2-methyl-3-(all-trans-polyprenyl)benzene-1,4-diol + Reduced acceptor + Oxygen <=> 3-Demethylubiquinol + Acceptor + H2O (R12067, EC 1.14.99.60). Catalysed by 3-demethoxyubiquinol 3-hydroxylase: coq7 (117767343).
  D-Fructose 6-phosphate <=> D-Mannose 6-phosphate. D-Mannose 6-phosphate <=> D-Fructose 6-phosphate (R00772, EC 5.3.1.8). Catalysed by mannose-6-phosphate isomerase: mpi (117763671).
  D-Mannose 6-phosphate <=> D-Mannose 1-phosphate (R01818, EC 5.4.2.8). Catalysed by phosphomannomutase: pmm1 (117766276), pmm2 (117775277).
  D-Mannose 1-phosphate <=> GDP-mannose. GTP + D-Mannose 1-phosphate <=> Diphosphate + GDP-mannose (R00885, EC 2.7.7.13). Catalysed by mannose-1-phosphate guanylyltransferase: gmppaa (117755151), gmppb (117760977).
  L-Methionine <=> S-Adenosyl-L-methionine. Orthophosphate + Diphosphate + S-Adenosyl-L-methionine <=> ATP + L-Methionine + H2O (R00177, EC 2.5.1.6). Catalysed by S-adenosylmethionine synthetase: 117753179, 117759012, 117759013, mat2ab (117768500), mat2aa (117771762), mat1a (117775676).
  L-Tryptophan <=> Tryptamine. L-Tryptophan <=> Tryptamine + CO2 (R00685, EC 4.1.1.105, 4.1.1.28). Catalysed by aromatic-L-amino-acid/L-tryptophan decarboxylase: ddc (117777304).
  Amylose <=> Starch (R02110, EC 2.4.1.18). Catalysed by 1,4-alpha-glucan branching enzyme: gbe1b (117772878).
  L-Aspartate <=> beta-Alanine. L-Aspartate <=> beta-Alanine + CO2 (R00489, EC 4.1.1.11, 4.1.1.15). Catalysed by glutamate decarboxylase: gad2 (117754194), 117754899, gad1b (117778653); sulfinoalanine decarboxylase / aspartate 1-decarboxylase: csad (117764445).
  dTDP-glucose <=> dTDP-4-oxo-6-deoxy-D-glucose. dTDP-glucose <=> dTDP-4-oxo-6-deoxy-D-glucose + H2O (R06513, EC 4.2.1.46). Catalysed by dTDP-glucose 4,6-dehydratase: 117777793.
  Phenylpyruvate <=> L-Phenylalanine. L-Phenylalanine + 2-Oxoglutarate <=> Phenylpyruvate + L-Glutamate (R00694, EC 2.6.1.1, 2.6.1.5). Catalysed by tyrosine aminotransferase: tat (117763844); aspartate aminotransferase, cytoplasmic: 117760495, got1l1 (117768122), got1 (117775655); aspartate aminotransferase, mitochondrial: 117753404.
  24-Methylenecholesterol <=> 24-epi-Campesterol. 24-Methylenecholesterol + NADPH + H+ <=> 24-epi-Campesterol + NADP+ (R11096, EC 1.3.1.-). Catalysed by Delta24-sterol reductase: dhcr24.
  trans,trans-Farnesyl diphosphate <=> ditrans,polycis-Polyprenyl diphosphate. trans,trans-Farnesyl diphosphate + n Isopentenyl diphosphate <=> ditrans,polycis-Polyprenyl diphosphate + n Diphosphate (R05556, EC 2.5.1.87). Catalysed by ditrans,polycis-polyprenyl diphosphate synthase: dhdds (117777432); dehydrodolichyl diphosphate syntase complex subunit NUS1: nus1 (117758649).
  trans,trans-Farnesyl diphosphate <=> all-trans-Decaprenyl diphosphate. trans,trans-Farnesyl diphosphate + 7 Isopentenyl diphosphate <=> all-trans-Decaprenyl diphosphate + 7 Diphosphate (R09249, EC 2.5.1.91). Catalysed by decaprenyl-diphosphate synthase subunit 1: pdss1 (117754200); decaprenyl-diphosphate synthase subunit 2: pdss2 (117756426).
  trans,trans-Farnesyl diphosphate <=> S-Farnesyl protein. trans,trans-Farnesyl diphosphate + Protein-cysteine <=> S-Farnesyl protein + Diphosphate (R09844, EC 2.5.1.58). Catalysed by protein farnesyltransferase subunit beta: fntb (117758531); protein farnesyltransferase/geranylgeranyltransferase type-1 subunit alpha: fnta (117769091).
  S-Farnesyl protein <=> Protein C-terminal S-farnesyl-L-cysteine. S-Farnesyl protein + H2O <=> Protein C-terminal S-farnesyl-L-cysteine + Peptide (R09845, EC 3.4.24.84). Catalysed by STE24 endopeptidase: zmpste24 (117755845); intramembrane prenyl-peptidase: rce1a (117751814), 117774827.
  Protein C-terminal S-farnesyl-L-cysteine <=> Protein C-terminal S-farnesyl-L-cysteine methyl ester. S-Adenosyl-L-methionine + Protein C-terminal S-farnesyl-L-cysteine <=> S-Adenosyl-L-homocysteine + Protein C-terminal S-farnesyl-L-cysteine methyl ester (R04496, EC 2.1.1.100). Catalysed by protein-S-isoprenylcysteine O-methyltransferase: icmt (117765161).
  Farnesylcysteine <=> 2-trans,6-trans-Farnesal. Farnesylcysteine + Oxygen + H2O <=> 2-trans,6-trans-Farnesal + L-Cysteine + Hydrogen peroxide (R09562, EC 1.8.3.5, 1.8.3.6). Catalysed by prenylcysteine oxidase / farnesylcysteine lyase: pcyox1 (117772032).
  Lanosterol <=> 4,4-Dimethyl-5alpha-cholesta-8,14,24-trien-3beta-ol. Lanosterol + 6 Reduced ferredoxin + 6 H+ + 3 Oxygen <=> 4,4-Dimethyl-5alpha-cholesta-8,14,24-trien-3beta-ol + Formate + 6 Oxidized ferredoxin + 4 H2O (R12323, EC 1.14.15.36). Catalysed by sterol 14alpha-demethylase: cyp51a1.
  Zymosterol <=> 5alpha-Cholest-8-en-3beta-ol. Zymosterol + NADPH + H+ <=> 5alpha-Cholest-8-en-3beta-ol + NADP+ (R07498, EC 1.3.1.72). Catalysed by Delta24-sterol reductase: dhcr24.
  Acyl-carrier protein + Malonyl-CoA <=> Malonyl-[acyl-carrier protein]. Malonyl-CoA + Acyl-carrier protein <=> CoA + Malonyl-[acyl-carrier protein] (R01626, EC 2.3.1.39). Catalysed by [acyl-carrier-protein] S-malonyltransferase: mcat (117757189).
  Acetyl-CoA + Oxaloacetate <=> Citrate. ATP + Citrate + CoA <=> ADP + Orthophosphate + Acetyl-CoA + Oxaloacetate (R00352, EC 2.3.3.8). Catalysed by ATP citrate (pro-S)-lyase: aclyb (117752512), aclya (117766451).
  Acetyl-CoA <=> Malonyl-CoA. ATP + Acetyl-CoA + HCO3- <=> ADP + Orthophosphate + Malonyl-CoA (R00742, EC 6.4.1.2). Catalysed by acetyl-CoA carboxylase / biotin carboxylase 2: acacb (117767659); acetyl-CoA carboxylase / biotin carboxylase 1: acaca (117774475).
  Acetaldehyde <=> Acetate. Acetaldehyde + NAD+ + H2O <=> Acetate + NADH + H+ (R00710, EC 1.2.1.3). Catalysed by aldehyde dehydrogenase (NAD+): aldh16a1 (117766166), 117773416, aldh3a2b (117774509), 117776925; aldehyde dehydrogenase family 9 member A1: aldh9a1a.1 (117759770), aldh9a1b (117778156); aldehyde dehydrogenase family 7 member A1: aldh7a1 (117760379).
  Acetate <=> Acetyl-CoA. ATP + Acetate + CoA <=> AMP + Diphosphate + Acetyl-CoA (R00235, EC 6.2.1.1). Catalysed by acetyl-CoA synthetase: 117758164, acss2 (117764995), 117775434, acss2l (117777651).
  Propanoyl-CoA + Acetyl-CoA <=> 2-Methylacetoacetyl-CoA. Propanoyl-CoA + Acetyl-CoA <=> CoA + 2-Methylacetoacetyl-CoA (R00927, EC 2.3.1.16). Catalysed by acetyl-CoA acyltransferase 2: acaa2; acetyl-CoA acyltransferase: hadhb; acetyl-CoA acyltransferase 1: acaa1.
  cis-beta-D-Glucosyl-2-hydroxycinnamate <=> cis-2-Hydroxycinnamate. cis-beta-D-Glucosyl-2-hydroxycinnamate + H2O <=> cis-2-Hydroxycinnamate + D-Glucose (R04998, EC 3.2.1.21). Catalysed by beta-glucosidase: gba3 (117752091).
  Acetaldehyde <=> Acetate. Acetaldehyde + NADP+ + H2O <=> Acetate + NADPH + H+ (R00711, EC 1.2.1.5). Catalysed by aldehyde dehydrogenase (NAD(P)+): aldh3b1 (117766891), aldh3b4 (117768079).
  Very-long-chain acyl-CoA + Malonyl-CoA <=> Very-long-chain 3-oxoacyl-CoA. Very-long-chain acyl-CoA + Malonyl-CoA <=> Very-long-chain 3-oxoacyl-CoA + CO2 + CoA (R10825, EC 2.3.1.199). Catalysed by elongation of very long chain fatty acids protein 6: 117753181, elovl6 (117769541), 117775759, 117775799; elongation of very long chain fatty acids protein 5: elovl5 (117775994); elongation of very long chain fatty acids protein 1: elovl1b (117759964), elovl1a (117778684); elongation of very long chain fatty acids protein 4: elovl4b (117758890), elovl8b (117759727), elovl4a (117776180), elovl8a (117778741); elongation of very long chain fatty acids protein 7: elovl7a (117767982).
  Malonyl-CoA <=> Dodecanoyl-[acyl-carrier protein]. Malonyl-CoA + Acetyl-CoA <=> Dodecanoyl-[acyl-carrier protein] (R11671). Catalysed by [acyl-carrier-protein] S-malonyltransferase: mcat.
  4-Hydroxybenzoate + all-trans-Nonaprenyl diphosphate <=> 3-Nonaprenyl-4-hydroxybenzoate. all-trans-Nonaprenyl diphosphate + 4-Hydroxybenzoate <=> Diphosphate + 3-Nonaprenyl-4-hydroxybenzoate (R07273, EC 2.5.1.39). Catalysed by 4-hydroxybenzoate polyprenyltransferase: coq2.
  (9Z,12Z,15Z)-Octadecatrienoic acid <=> Stearidonic acid. (9Z,12Z,15Z)-Octadecatrienoic acid + Reduced acceptor + Oxygen <=> Stearidonic acid + Acceptor + 2 H2O (R07861, EC 1.14.19.-). Catalysed by acyl-CoA 6-desaturase (Delta-6 desaturase): fads2 (117763209), 117777344.
  L-Aspartate <=> Oxaloacetate. L-Aspartate + 2-Oxoglutarate <=> Oxaloacetate + L-Glutamate (R00355, EC 2.6.1.1). Catalysed by aspartate aminotransferase, cytoplasmic: 117760495, got1l1, got1; aspartate aminotransferase, mitochondrial: 117753404.
  Pyruvate <=> Phosphoenolpyruvate. ATP + Pyruvate <=> ADP + Phosphoenolpyruvate (R00200, EC 2.7.1.40). Catalysed by pyruvate kinase: pkma (117759628), 117762874, pklr (117777192).
